One subsystem of 43770.575 (emmamglass/Bacterial_Pathogens_GENRE_Database), a genome-scale metabolic model of Corynebacterium striatum: 3 reactions and 1 gene.
The model file names no subsystems; reactions are grouped by the subsystem or pathway that their identifiers have in BiGG, VMH, KEGG or MetaCyc, so a group may be only a fragment of its pathway.

reaction | equation | compartment | EC | gene rule | PMID
rxn04365 | Megalomicin A => Megalomicin C1 | cytosol | - | ag:AAG13909 | -
rxn04366 | Megalomicin A <=> Megalomicin C2 | cytosol | - | ag:AAG13909 | -
rxn04364 | Megalomicin A => Megalomicin B | cytosol | - | ag:AAG13909 | -

Subsystem: Biosynthesis of 12-, 14- and 16-membered macrolides